bin25.fa_assembly.RAST.mdl (vicru93/Community-scale-metabolic-modelling-in-AD): Amino sugar and nucleotide sugar metabolism
Organism: an organism or community that the file does not name
8 reactions and 11 genes.
The model file names no subsystems; reactions are grouped by the subsystem or pathway that their identifiers have in BiGG, VMH, KEGG or MetaCyc, so a group may be only a fragment of its pathway.

1. N-acetylmuramate 6-phosphate hydro-lyase (N-acetyl-D-glucosamine 6-phosphate forming) (rxn08044_c0), EC 4.2.1.126
   H2O + MurNAc 6-phosphate <-> H+ + D-Lactate + N-Acetyl-D-glucosamine 6-phosphate  (cytosol)
   Genes: bin25.fa_assembly.RAST.CDS.100
   KEGG R08555; MetaNetX MNXR95273

2. N-Acetyl-D-glucosamine-6-phosphate amidohydrolase (rxn01484_c0), EC 3.5.1.25
   H2O + N-Acetyl-D-glucosamine 6-phosphate <-> Acetate + D-Glucosamine phosphate  (cytosol)
   Genes: bin25.fa_assembly.RAST.CDS.1691_mRNA and bin25.fa_assembly.RAST.CDS.1691
   Rhea 22939, 22937; KEGG R02059; MetaNetX MNXR95528

3. D-glucosamine-6-phosphate aminohydrolase (ketol isomerizing) (rxn00552_c0), EC 3.5.99.6
   H2O + D-Glucosamine phosphate -> NH3 + D-fructose-6-phosphate  (cytosol)
   Genes: bin25.fa_assembly.RAST.CDS.1933 and bin25.fa_assembly.RAST.CDS.1690_mRNA and bin25.fa_assembly.RAST.CDS.1690 and bin25.fa_assembly.RAST.CDS.1933_mRNA
   KEGG R00765; MetaNetX MNXR138459

4. N-Acetyl-D-glucosamine 1-phosphate 1,6-phosphomutase (rxn01505_c0), EC 5.4.2.3
   N-Acetyl-D-glucosamine 6-phosphate -> N-Acetyl-D-glucosamine1-phosphate  (cytosol)
   KEGG R08193; MetaNetX MNXR137995, MNXR111765

5. UTP:N-acetyl-alpha-D-glucosamine-1-phosphate uridylyltransferase (rxn00293_c0), EC 2.7.7.23
   UTP + N-Acetyl-D-glucosamine1-phosphate -> PPi + UDP-N-acetylglucosamine  (cytosol)
   Rhea 13510, 13512; KEGG R00416; MetaNetX MNXR106519, MNXR138899

6. Phosphoenolpyruvate:UDP-N-acetyl-D-glucosamine 1-carboxyvinyl-transferase (rxn00461_c0), EC 2.5.1.7
   UDP-N-acetylglucosamine + Phosphoenolpyruvate -> Phosphate + UDP-N-acetylglucosamine enolpyruvate  (cytosol)
   Genes: bin25.fa_assembly.RAST.CDS.823_mRNA and bin25.fa_assembly.RAST.CDS.823
   Rhea 18682, 18684; KEGG R00660; MetaNetX MNXR105032

7. UDP-N-acetylmuramate:NADP+ oxidoreductase (rxn02285_c0), EC 1.1.1.158, 1.3.1.98
   NADPH + H+ + UDP-N-acetylglucosamine enolpyruvate -> NADP + UDP-MurNAc  (cytosol)
   Rhea 12251, 12250; KEGG R03192; MetaNetX MNXR141983, MNXR141027

8. chitobiose N-acetylglucosaminohydrolase (rxn00016_c0), EC 3.2.1.52
   H2O + Chitobiose -> 2 N-Acetyl-D-glucosamine  (cytosol)
   Genes: bin25.fa_assembly.RAST.CDS.325 and bin25.fa_assembly.RAST.CDS.325_mRNA
   Rhea 30674; KEGG R00022; MetaNetX MNXR95628

Genes: bin25.fa_assembly.RAST.CDS.1691_mRNA, bin25.fa_assembly.RAST.CDS.1691, bin25.fa_assembly.RAST.CDS.100, bin25.fa_assembly.RAST.CDS.1933, bin25.fa_assembly.RAST.CDS.1690_mRNA, bin25.fa_assembly.RAST.CDS.1690, bin25.fa_assembly.RAST.CDS.1933_mRNA, bin25.fa_assembly.RAST.CDS.823_mRNA, bin25.fa_assembly.RAST.CDS.823, bin25.fa_assembly.RAST.CDS.325, bin25.fa_assembly.RAST.CDS.325_mRNA